One subsystem of Path2Models BMID000000141726, a genome-scale metabolic model of Bacteroides thetaiotaomicron (strain ATCC 29148 / DSM 2079 / NCTC 10582 / E50 / VPI-5482): 25 reactions and 20 genes.
The model assigns no subsystems; reactions are grouped by the KEGG pathway of their KEGG reaction, so a group may be only a fragment of its pathway. Arrows are two-way because the pipeline did not curate directions.

reaction | equation | compartment | EC | gene rule | PMID
R03898 | H2O + citraconate(2-) <=> D-erythro-3-methylmalate(2-) | intracellular | 4.2.1.35 | BT_1859 or BT_1860 | -
(2R,3S)-3-methylmalate:NAD+ oxidoreductase | NADH(2-) + CO(2) + 2-oxobutanoate <=> D-erythro-3-methylmalate(2-) + NAD(+) | intracellular | 1.1.1.85, 1.1.1.n5 | BT_1857 | -
3-Isopropylmalate:NAD+ oxidoreductase | H(+) + NADH(2-) + (2S)-2-isopropyl-3-oxosuccinate(2-) <=> NAD(+) + (2R,3S)-3-isopropylmalate(2-) | intracellular | 1.1.1.85 | BT_1857 or MetaCyc_GJXV_1890_MONOMER | -
3-Isopropylmalate hydro-lyase | (2R,3S)-3-isopropylmalate(2-) <=> 2-isopropylmaleate(2-) + H2O | intracellular | 4.2.1.33 | BT_1859 or BT_1860 or MetaCyc_GJXV_1892_MONOMER or MetaCyc_GJXV_1893_MONOMER | -
2-Isopropylmalate hydro-lyase | (2S)-2-isopropylmalate(2-) <=> 2-isopropylmaleate(2-) + H2O | intracellular | 4.2.1.33 | BT_1859 or BT_1860 or MetaCyc_GJXV_1892_MONOMER or MetaCyc_GJXV_1893_MONOMER | -
L-leucine:NAD+ oxidoreductase (deaminating) | H(+) + NADH(2-) + NH4(+) + 4-methyl-2-oxopentanoate <=> L-leucine zwitterion + H2O + NAD(+) | intracellular | 1.4.1.9 | BT_3892 | -
L-Leucine:2-oxoglutarate aminotransferase | 4-methyl-2-oxopentanoate + L-glutamate <=> L-leucine zwitterion + 2-oxoglutarate | intracellular | 2.6.1.42, 2.6.1.6, 2.6.1.67 | BT_3892 or MetaCyc_GJXV_3968_MONOMER | -
L-Valine:2-oxoglutarate aminotransferase | 3-methyl-2-oxobutanoate + L-glutamate <=> L-valine zwitterion + 2-oxoglutarate | intracellular | 2.6.1.42, 2.6.1.6 | BT_3892 or MetaCyc_GJXV_3968_MONOMER | -
L-Isoleucine:2-oxoglutarate aminotransferase | 2-oxoglutarate + L-isoleucine zwitterion <=> (S)-3-methyl-2-oxovalerate + L-glutamate | intracellular | 2.6.1.42, 2.6.1.67 | BT_3892 or MetaCyc_GJXV_3968_MONOMER | -
(R)-2,3-Dihydroxy-3-methylpentanoate hydro-lyase | H2O + (S)-3-methyl-2-oxovalerate <=> (2R,3R)-2,3-dihydroxy-3-methylpentanoate | intracellular | 4.2.1.9 | BT_2078 or MetaCyc_GJXV_2118_MONOMER | -
(R)-2,3-Dihydroxy-3-methylpentanoate:NADP+ oxidoreductase (isomerizing) | H(+) + (R)-3-hydroxy-3-methyl-2-oxopentanoate + NADPH <=> (2R,3R)-2,3-dihydroxy-3-methylpentanoate + NADP(+) | intracellular | 1.1.1.86 | BT_2074 | -
(R)-2,3-Dihydroxy-3-methylbutanoate:NADP+ oxidoreductase (isomerizing) | H(+) + 3-hydroxy-3-methyl-2-oxobutanoate + NADPH <=> NADP(+) + 2,3-dihydroxy-3-methylbutanoate | intracellular | 1.1.1.86 | BT_2074 | -
2,3-Dihydroxy-3-methylbutanoate hydro-lyase | 2,3-dihydroxy-3-methylbutanoate <=> H2O + 3-methyl-2-oxobutanoate | intracellular | 4.2.1.9 | BT_2078 or MetaCyc_GJXV_2118_MONOMER | -
acetyl-CoA:3-methyl-2-oxobutanoate C-acetyltransferase (thioester-hydrolysing, carboxymethyl-forming) | H2O + acetyl-CoA(4-) + 3-methyl-2-oxobutanoate <=> H(+) + CoA + (2S)-2-isopropylmalate(2-) | intracellular | 2.3.3.13, 4.1.3.12 | BT_1861 or MetaCyc_GJXV_1891_MONOMER or MetaCyc_GJXV_1894_MONOMER | -
L-Valine:pyruvate aminotransferase | 3-methyl-2-oxobutanoate + L-alanine zwitterion <=> L-valine zwitterion + pyruvate | intracellular | 2.6.1.66 | BT_3892 | -
R07399 | H2O + acetyl-CoA(4-) + pyruvate <=> H(+) + CoA + D-citramalate(2-) | intracellular | 2.3.1.182 | BT_1858 | -
(R)-2-Methylmalate hydro-lyase | H2O + citraconate(2-) <=> D-citramalate(2-) | intracellular | 4.2.1.35 | BT_1859 or BT_1860 | -
pyruvate:2-oxobutanoate acetaldehydetransferase (decarboxylating) | H(+) + 2-oxobutanoate + pyruvate <=> (S)-2-hydroxy-2-ethyl-3-oxobutanoate + CO(2) | intracellular | 2.2.1.6, 4.1.3.18 | BT_2076 or BT_2077 or MetaCyc_GJXV_2116_MONOMER | -
(S)-2-Aceto-2-hydroxybutanoate:NADP+ oxidoreductase (isomerizing) | (S)-2-hydroxy-2-ethyl-3-oxobutanoate <=> (R)-3-hydroxy-3-methyl-2-oxopentanoate | intracellular | 1.1.1.86, 5.4.99.3 | BT_2074 | -
pyruvate:pyruvate acetaldehydetransferase (decarboxylating) | H(+) + 2 pyruvate <=> CO(2) + 2-acetyllactate | intracellular | 2.2.1.6, 4.1.3.18 | BT_2076 or BT_2077 or MetaCyc_GJXV_2116_MONOMER or MetaCyc_GJXV_2117_MONOMER | -
2-Acetolactate methylmutase | 3-hydroxy-3-methyl-2-oxobutanoate <=> 2-acetyllactate | intracellular | 1.1.1.86, 5.4.99.3 | BT_2074 | -
R01652 | H(+) + (2S)-2-isopropyl-3-oxosuccinate(2-) <=> CO(2) + 4-methyl-2-oxopentanoate | intracellular | 1.1.1.85 | BT_1857 | -
L-Valine:NAD+ oxidoreductase(deaminating) | H(+) + NADH(2-) + NH4(+) + 3-methyl-2-oxobutanoate <=> L-valine zwitterion + H2O + NAD(+) | intracellular | 1.4.1.23, 1.4.1.9 | BT_3892 | -
L-Isoleucine:NAD+ oxidoreductase(deaminating) | H2O + L-isoleucine zwitterion + NAD(+) <=> H(+) + NADH(2-) + NH4(+) + (S)-3-methyl-2-oxovalerate | intracellular | 1.4.1.9 | BT_3892 | -
L-threonine ammonia-lyase (2-oxobutanoate-forming) | NH4(+) + 2-oxobutanoate <=> L-threonine zwitterion | intracellular | 4.3.1.19 | MetaCyc_GJXV_4760_MONOMER | -

Subsystem: Valine, leucine and isoleucine biosynthesis